One subsystem of AGORA2 Salmonella enterica subsp enterica serovar Typhimurium str STm12, a genome-scale metabolic model of Salmonella enterica subsp enterica serovar Typhimurium str STm12, version 2.01: 6 reactions and 7 genes.

- formaldehyde + D-ribulose 5-phosphate(2-) <=> D-arabino-6-Phospho-hex-3-ulose in the cytosol. D-arabino-3-Hexulose 6-phosphate formaldehyde-lyase (EC 4.1.2.43), encoded by B580_RS30515.
- D-arabino-6-Phospho-hex-3-ulose <=> D-Fructose 6-phosphate in the cytosol. 6-phospho-3-hexuloisomerase (EC 5.3.1.27), encoded by B580_RS30520 or (B580_RS44825 or WP_001149561.1).
- alpha,beta-Dihydroxyethyl-ThDP + formaldehyde <=> glycerone + proton + Thiamine diphosphate in the cytosol. alpha,beta-Dihydroxyethyl-TPP:formaldehyde glycolaldehydetransferase, encoded by WP_000006777.1.
- formaldehyde + D-xylulose 5-phosphate(2-) <=> glycerone + Glyceraldehyde 3-phosphate in the cytosol. D-Xylulose-5-phosphate:formaldehyde glycolaldehydetransferase, encoded by WP_000006777.1.
- hydroxymethylglutathione + Nicotinamide adenine dinucleotide <=> S-formylglutathionate(1-) + proton + Nicotinamide adenine dinucleotide - reduced in the cytosol. formaldehyde dehydrogenase (EC 1.1.1, 1.1.1.284), encoded by B580_RS40625.
- S-(hydroxymethyl)glutathione(1-) + Nicotinamide adenine dinucleotide phosphate <=> S-formylglutathionate(1-) + proton + Nicotinamide adenine dinucleotide phosphate - reduced in the cytosol. S-(hydroxymethyl)glutathione:NADP+ oxidoreductase (EC 1.1.1.284), encoded by WP_000646113.1 or B580_RS40625.

Subsystem: Methane metabolism